# DNA replication - Enterobacter sp. DSM 30060
KEGG pathway ens03030
Organism: Enterobacter sp. DSM 30060 (Prokaryotes > Bacteria > Enterobacteria > Enterobacter)
The steps and any description are KEGG's general ones. This genome's genes are matched to them by orthology.
Class: Genetic Information Processing > Replication and repair

## Genes
  HWQ15_21740: DNA polymerase III subunit theta [K02345; EC 2.7.7.7]
  dnaQ (HWQ15_12715): DNA polymerase III subunit epsilon [K02342; EC 2.7.7.7]
  dnaE (HWQ15_12555): DNA polymerase III subunit alpha [K02337; EC 2.7.7.7]
  dnaX (HWQ15_13710): DNA polymerase III subunit gamma/tau [K02343; EC 2.7.7.7]
  holB (HWQ15_16750): DNA polymerase III subunit delta' [K02341; EC 2.7.7.7]
  holA (HWQ15_14575): DNA polymerase III subunit delta [K02340; EC 2.7.7.7]
  HWQ15_11585: DNA polymerase III subunit psi [K02344; EC 2.7.7.7]
  holC (HWQ15_05450): DNA polymerase III subunit chi [K02339; EC 2.7.7.7]
  dnaN (HWQ15_08185): DNA polymerase III subunit beta [K02338; EC 2.7.7.7]
  dnaB (HWQ15_09885): replicative DNA helicase [K02314; EC 5.6.2.3]
  HWQ15_18120: replicative DNA helicase [K02314; EC 5.6.2.3]
  dnaG (HWQ15_04705): DNA primase [K02316; EC 2.7.7.101]
  ssb1 (HWQ15_09920): single-stranded DNA-binding protein SSB1 [K03111]
  rnhA (HWQ15_12710): ribonuclease HI [K03469; EC 3.1.26.4]
  rnhB (HWQ15_12550): ribonuclease HII [K03470; EC 3.1.26.4]
  polA (HWQ15_07910): DNA polymerase I [K02335; EC 2.7.7.7]
  ligA (HWQ15_01355): NAD-dependent DNA ligase LigA [K01972; EC 6.5.1.2]
  ligB (HWQ15_08855): NAD-dependent DNA ligase LigB [K01972; EC 6.5.1.2]
